# Sphingolipid metabolism - Sphingobacterium sp. 21
KEGG pathway shg00600
Organism: Sphingobacterium sp. 21 (Prokaryotes > Bacteria > Bacteroidota > Sphingobacterium)
The steps and any description are KEGG's general ones. This genome's genes are matched to them by orthology.
Class: Metabolism > Lipid metabolism

[Ceramide biosynthesis (module M00094, partly present)]
(1) Palmitoyl-CoA + L-Serine => 3-Dehydrosphinganine. Palmitoyl-CoA + L-Serine <=> 3-Dehydrosphinganine + CoA + CO2 (R01281, EC 2.3.1.50). Catalysed by serine palmitoyltransferase: Sph21_3026.
(2) 3-Dehydrosphinganine => Sphinganine. Reaction R02978. No gene is listed for this step.
(3) Sphinganine => Dihydroceramide. Reaction R06517. No gene is listed for this step.
(4) Dihydroceramide => N-Acylsphingosine. Dihydroceramide + 2 Ferrocytochrome b5 + Oxygen + 2 H+ <=> N-Acylsphingosine + 2 Ferricytochrome b5 + 2 H2O (R06519, EC 1.14.19.17). Catalysed by sphingolipid 4-desaturase/C4-monooxygenase: Sph21_3689.

[Further reactions]
- 3-Dehydrosphinganine => Oxidized ceramide. 3-Dehydrosphinganine + Acyl-CoA <=> Oxidized ceramide + CoA (R13552, EC 2.3.1.-). Catalysed by bacterial ceramide synthase: Sph21_3027.
- Digalactosylceramide => Galactosylceramide. Digalactosylceramide + H2O <=> Galactosylceramide + D-Galactose (R04019, EC 3.2.1.22). Catalysed by alpha-galactosidase: Sph21_4066, Sph21_4263.
- Glucosylceramide => N-Acylsphingosine. Glucosylceramide + H2O <=> D-Glucose + N-Acylsphingosine (R01498, EC 3.2.1.45). Catalysed by glucosylceramidase: Sph21_2358.
- Lactosylceramide => Glucosylceramide. Lactosylceramide + H2O <=> Glucosylceramide + D-Galactose (R03355, EC 3.2.1.23). Catalysed by beta-galactosidase: Sph21_1756, Sph21_1975, Sph21_2304, Sph21_2327, Sph21_2338, Sph21_2864, Sph21_4567.
- Gangliotriaosylceramide-II3 sulfate => Lactosylceramide sulfate. Gangliotriaosylceramide-II3 sulfate + H2O <=> Lactosylceramide sulfate + N-Acetyl-D-galactosamine (R12963, EC 3.2.1.52). Catalysed by hexosaminidase: Sph21_0646, Sph21_0655, Sph21_0656, Sph21_1083, Sph21_3771.
- GM4 => Galactosylceramide. Galactosylceramide + N-Acetylneuraminate <=> GM4 + H2O (R04018, EC 3.2.1.18). Catalysed by sialidase-1: Sph21_4587, Sph21_4589, Sph21_5174.
- Globoside => alpha-D-Galactosyl-(1->4)-beta-D-galactosyl-(1->4)-beta-D-glucosyl-(1<->1)-ceramide. alpha-D-Galactosyl-(1->4)-beta-D-galactosyl-(1->4)-beta-D-glucosyl-(1<->1)-ceramide + N-Acetyl-D-galactosamine <=> Globoside + H2O (R04184, EC 3.2.1.52). Catalysed by hexosaminidase: Sph21_0646, Sph21_0655, Sph21_0656, Sph21_1083, Sph21_3771.
- alpha-D-Galactosyl-(1->4)-beta-D-galactosyl-(1->4)-beta-D-glucosyl-(1<->1)-ceramide => Lactosylceramide. alpha-D-Galactosyl-(1->4)-beta-D-galactosyl-(1->4)-beta-D-glucosyl-(1<->1)-ceramide + H2O <=> D-Galactose + Lactosylceramide (R03618, EC 3.2.1.22). Catalysed by alpha-galactosidase: Sph21_4066, Sph21_4263.
- N-Acetyl-D-galactosaminyl-(N-acetylneuraminyl)-D-galactosyl-D-glucosylceramide => GM3. N-Acetyl-D-galactosaminyl-(N-acetylneuraminyl)-D-galactosyl-D-glucosylceramide + H2O <=> GM3 + N-Acetyl-D-galactosamine (R04586, EC 3.2.1.52). Catalysed by hexosaminidase: Sph21_0646, Sph21_0655, Sph21_0656, Sph21_1083, Sph21_3771.
- GM3 => Lactosylceramide. Lactosylceramide + N-Acetylneuraminate <=> GM3 + H2O (R03491, EC 3.2.1.18). Catalysed by sialidase-1: Sph21_4587, Sph21_4589, Sph21_5174.
- GA2 => Lactosylceramide. GA2 + H2O <=> Lactosylceramide + N-Acetyl-D-galactosamine (R03492, EC 3.2.1.52). Catalysed by hexosaminidase: Sph21_0646, Sph21_0655, Sph21_0656, Sph21_1083, Sph21_3771.
- D-Glucosylsphingosine => Sphingosine. D-Glucosylsphingosine + H2O <=> D-Glucose + Sphingosine (R13178, EC 3.2.1.45). Catalysed by glucosylceramidase: Sph21_2358.
